A KEGG organism pathway
Organism: Klebsiella aerogenes EA1509E (Prokaryotes > Bacteria > Enterobacteria > Klebsiella) (part 6 of 11)
The steps and any description are KEGG's general ones. This genome's genes are matched to them by orthology.

[Reaction sequence 85 (genes listed for only part of it)]
4) Oxaloacetate <=> (S)-Malate. Reaction R00342 (CCG33079), as in step 10 of reaction sequence 4.
5) (S)-Malate <=> Fumarate. Reaction R01082 (CCG30457, CCG30251, CCG30283, CCG30282), as in step 9 of reaction sequence 4.
6) Fumarate <=> Succinate. Reaction R02164 (CCG31138, CCG31137, CCG31140, CCG31139, CCG32191, CCG32192, CCG32193, CCG32194), as in step 8 of reaction sequence 4. Alternatively: Succinate + NAD+ <=> Fumarate + NADH + H+ (R00402, EC 1.3.1.6). Catalysed by fumarate reductase (NADH): CCG30247.
7) Succinate <=> Succinyl-CoA. Reaction R00405 (CCG31133, CCG31134), as in step 7 of reaction sequence 4.
8) Succinyl-CoA <=> 2-Oxoglutarate. Reaction R01197. No gene is listed for this step.
9) 2-Oxoglutarate <=> Isocitrate. Reaction R00267 (CCG30596), as in step 3 of reaction sequence 4.
10) Isocitrate <=> cis-Aconitate. Reaction R01900 (CCG29669, CCG31808, CCG31701), as in step 2 of reaction sequence 4.
11) cis-Aconitate <=> Citrate. Reaction R01325 (CCG29669, CCG31808, CCG31701), as in step 2 of reaction sequence 4.
12) Citrate <=> (3S)-Citryl-CoA. Reaction R01322. No gene is listed for this step.
13) (3S)-Citryl-CoA <=> Oxaloacetate + Acetyl-CoA. Reaction R00354. No gene is listed for this step.

[Reaction sequence 86 (genes listed for only part of it)]
1) CO2 + D-Ribulose 1,5-bisphosphate <=> 3-Phospho-D-glycerate. Reaction R00024. No gene is listed for this step.
2) 3-Phospho-D-glycerate <=> 3-Phospho-D-glyceroyl phosphate. Reaction R01512 (CCG33389), as in step 7 of reaction sequence 12.
3) 3-Phospho-D-glyceroyl phosphate <=> D-Glyceraldehyde 3-phosphate. Reaction R01061 (CCG29590, CCG29806), as in step 6 of reaction sequence 12.
4) D-Glyceraldehyde 3-phosphate <=> Glycerone phosphate. Reaction R01015 (CCG32705), as in step 5 of reaction sequence 12.
5) D-Glyceraldehyde 3-phosphate + Glycerone phosphate <=> D-Fructose 1,6-bisphosphate. Reaction R01068 (CCG32689, CCG32690, CCG33390, CCG29145), as in step 4 of reaction sequence 12.
6) D-Fructose 1,6-bisphosphate <=> D-Fructose 6-phosphate. Reaction R00762 (CCG32709, CCG32123), as in step 8 of reaction sequence 22.
7) D-Fructose 6-phosphate + D-Glyceraldehyde 3-phosphate <=> D-Erythrose 4-phosphate + D-Xylulose 5-phosphate. Reaction R01067 (CCG28820, CCG30613, CCG31252, CCG31253, CCG33386, CCG33387), as in step 8 of reaction sequence 6.
8) D-Erythrose 4-phosphate + Glycerone phosphate <=> Sedoheptulose 1,7-bisphosphate. Sedoheptulose 1,7-bisphosphate <=> Glycerone phosphate + D-Erythrose 4-phosphate (R01829, EC 4.1.2.13). Catalysed by fructose-bisphosphate aldolase, class II: CCG32689, CCG32690, CCG33390; fructose-bisphosphate aldolase, class I: CCG29145.
9) From the product of step 7: D-Erythrose 4-phosphate + D-Fructose 6-phosphate <=> Sedoheptulose 7-phosphate + D-Glyceraldehyde 3-phosphate. Reaction R08575 (CCG28821, CCG30614, CCG31848), as in step 7 of reaction sequence 6.
10) From the product of step 8: Sedoheptulose 1,7-bisphosphate <=> Sedoheptulose 7-phosphate. Reaction R01845. No gene is listed for this step.
11) Sedoheptulose 7-phosphate + D-Glyceraldehyde 3-phosphate <=> D-Ribose 5-phosphate + D-Xylulose 5-phosphate. Reaction R01641 (CCG28820, CCG30613, CCG31252, CCG31253, CCG33386, CCG33387), as in step 6 of reaction sequence 6.
12) D-Ribose 5-phosphate <=> D-Ribulose 5-phosphate. Reaction R01056 (CCG33401, CCG30615), as in step 5 of reaction sequence 6.
13) From the product of step 11: D-Xylulose 5-phosphate <=> D-Ribulose 5-phosphate. Reaction R01529 (CCG32967), as in step 4 of reaction sequence 6.
14) D-Ribulose 5-phosphate <=> D-Ribulose 1,5-bisphosphate. ATP + D-Ribulose 5-phosphate <=> ADP + D-Ribulose 1,5-bisphosphate (R01523, EC 2.7.1.19). Catalysed by phosphoribulokinase: CCG32983.

[Reaction sequence 87 (genes listed for only part of it)]
1) Sulfur-carrier protein <=> Adenylyl-[sulfur-carrier protein]. Sulfur-carrier protein + ATP <=> Adenylyl-[sulfur-carrier protein] + Diphosphate (R07459, EC 2.7.7.73). Catalysed by sulfur carrier protein ThiS adenylyltransferase: CCG32365.
2) Adenylyl-[sulfur-carrier protein] <=> Thiocarboxy-[sulfur-carrier protein]. [Enzyme]-S-sulfanylcysteine + Adenylyl-[sulfur-carrier protein] + Reduced acceptor <=> AMP + Thiocarboxy-[sulfur-carrier protein] + [Enzyme]-cysteine + Acceptor (R07461, EC 2.8.1.4). Catalysed by tRNA uracil 4-sulfurtransferase: CCG31460.
3) New starting compound: L-Tyrosine <=> Iminoglycine. L-Tyrosine + S-Adenosyl-L-methionine + Reduced acceptor <=> Iminoglycine + 4-Cresol + 5'-Deoxyadenosine + L-Methionine + Acceptor (R10246, EC 4.1.99.19). Catalysed by 2-iminoacetate synthase: CCG32367.
4) 1-Deoxy-D-xylulose 5-phosphate + Iminoglycine + Thiocarboxy-[sulfur-carrier protein] <=> 2-[(2R,5Z)-2-Carboxy-4-methylthiazol-5(2H)-ylidene]ethyl phosphate. 1-Deoxy-D-xylulose 5-phosphate + Iminoglycine + Thiocarboxy-[sulfur-carrier protein] <=> 2-[(2R,5Z)-2-Carboxy-4-methylthiazol-5(2H)-ylidene]ethyl phosphate + Sulfur-carrier protein + 2 H2O (R10247, EC 2.8.1.10). Catalysed by thiazole synthase: CCG32366.
5) 2-[(2R,5Z)-2-Carboxy-4-methylthiazol-5(2H)-ylidene]ethyl phosphate <=> 2-(2-Carboxy-4-methylthiazol-5-yl)ethyl phosphate. Reaction R09977. No gene is listed for this step.
6) New starting compound: Aminoimidazole ribotide <=> 4-Amino-2-methyl-5-(phosphooxymethyl)pyrimidine. Aminoimidazole ribotide + S-Adenosyl-L-methionine <=> 4-Amino-2-methyl-5-(phosphooxymethyl)pyrimidine + 5'-Deoxyadenosine + L-Methionine + Formate + CO (R03472, EC 4.1.99.17). Catalysed by phosphomethylpyrimidine synthase: CCG32363.
7) 4-Amino-2-methyl-5-(phosphooxymethyl)pyrimidine <=> 4-Amino-5-hydroxymethyl-2-methylpyrimidine diphosphate. Reaction R04509 (CCG29144), as in step 3 of reaction sequence 66.
8) 4-Amino-5-hydroxymethyl-2-methylpyrimidine diphosphate + 2-(2-Carboxy-4-methylthiazol-5-yl)ethyl phosphate <=> Thiamin monophosphate. 4-Amino-5-hydroxymethyl-2-methylpyrimidine diphosphate + 2-(2-Carboxy-4-methylthiazol-5-yl)ethyl phosphate <=> Thiamin monophosphate + Diphosphate + CO2 (R10712, EC 2.5.1.3). Catalysed by thiamine-phosphate pyrophosphorylase: CCG32364.
9) Thiamin monophosphate <=> Thiamin diphosphate. ATP + Thiamin monophosphate <=> ADP + Thiamin diphosphate (R00617, EC 2.7.4.16). Catalysed by thiamine-monophosphate kinase: CCG31466.

[Reaction sequence 88 (genes listed for only part of it)]
1) Cob(II)yrinate a,c diamide <=> Adenosyl cobyrinate a,c diamide. 2 ATP + 2 Cob(II)yrinate a,c diamide + [Reduced NADPH---hemoprotein reductase] <=> 2 Triphosphate + 2 Adenosyl cobyrinate a,c diamide + [Oxidized NADPH---hemoprotein reductase] (R12184, EC 2.5.1.17). Catalysed by cob(I)alamin adenosyltransferase: CCG29662.
2) Adenosyl cobyrinate a,c diamide <=> Adenosyl cobyrinate hexaamide. Reaction R05225. No gene is listed for this step.
3) Adenosyl cobyrinate hexaamide <=> Adenosyl cobinamide. Reaction R07302. No gene is listed for this step.
4) Adenosyl cobinamide <=> Adenosyl cobinamide phosphate. Adenosyl cobinamide + ATP <=> Adenosyl cobinamide phosphate + ADP (R05221, EC 2.7.1.156). Catalysed by adenosylcobinamide kinase / adenosylcobinamide-phosphate guanylyltransferase: CCG29212. Alternatively: Adenosyl cobinamide + GTP <=> Adenosyl cobinamide phosphate + GDP (R06558, EC 2.7.1.156). Catalysed by adenosylcobinamide kinase / adenosylcobinamide-phosphate guanylyltransferase: CCG29212.
5) Adenosyl cobinamide phosphate <=> Adenosine-GDP-cobinamide. Adenosyl cobinamide phosphate + GTP <=> Adenosine-GDP-cobinamide + Diphosphate (R05222, EC 2.7.7.62). Catalysed by adenosylcobinamide kinase / adenosylcobinamide-phosphate guanylyltransferase: CCG29212.
6) New starting compound: Dimethylbenzimidazole <=> N1-(5-Phospho-alpha-D-ribosyl)-5,6-dimethylbenzimidazole. Nicotinate D-ribonucleotide + Dimethylbenzimidazole <=> Nicotinate + N1-(5-Phospho-alpha-D-ribosyl)-5,6-dimethylbenzimidazole + H+ (R04148, EC 2.4.2.21). Catalysed by nicotinate-nucleotide--dimethylbenzimidazole phosphoribosyltransferase: CCG29214.
7) N1-(5-Phospho-alpha-D-ribosyl)-5,6-dimethylbenzimidazole <=> alpha-Ribazole. N1-(5-Phospho-alpha-D-ribosyl)-5,6-dimethylbenzimidazole + H2O <=> alpha-Ribazole + Orthophosphate (R04594, EC 3.1.3.73). Catalysed by alpha-ribazole phosphatase: CCG31196.
8) Adenosine-GDP-cobinamide + alpha-Ribazole <=> Cobamide coenzyme. Cobamide coenzyme + GMP <=> Adenosine-GDP-cobinamide + alpha-Ribazole (R05223, EC 2.7.8.26). Catalysed by adenosylcobinamide-GDP ribazoletransferase: CCG29213.

[Reaction sequence 89 (genes listed for only part of it)]
1) p-Xylene <=> 4-Methylbenzyl alcohol. Reaction R05288. No gene is listed for this step.
2) 4-Methylbenzyl alcohol <=> p-Tolualdehyde. 4-Methylbenzyl alcohol + NAD+ <=> p-Tolualdehyde + NADH + H+ (R05282, EC 1.1.1.90). Catalysed by aryl-alcohol dehydrogenase: CCG29830.
3) p-Tolualdehyde <=> Toluate. p-Tolualdehyde + NADP+ + H2O <=> Toluate + NADPH + H+ (R05289, EC 1.2.1.28). Catalysed by benzaldehyde dehydrogenase (NAD): CCG29859.
4) New starting compound: o-Xylene <=> 2-Methylbenzyl alcohol. Reaction R05442. No gene is listed for this step.
5) 2-Methylbenzyl alcohol <=> 2-Methylbenzaldehyde. 2-Methylbenzyl alcohol + NAD+ <=> 2-Methylbenzaldehyde + NADH + H+ (R05348, EC 1.1.1.90). Catalysed by aryl-alcohol dehydrogenase: CCG29830.
6) 2-Methylbenzaldehyde <=> o-Toluate. 2-Methylbenzaldehyde + NADP+ + H2O <=> o-Toluate + NADPH + H+ (R05663, EC 1.2.1.28). Catalysed by benzaldehyde dehydrogenase (NAD): CCG29859.
7) New starting compound: m-Xylene <=> 3-Methylbenzyl alcohol. Reaction R05443. No gene is listed for this step.
8) 3-Methylbenzyl alcohol <=> 3-Methylbenzaldehyde. 3-Methylbenzyl alcohol + NAD+ <=> 3-Methylbenzaldehyde + NADH + H+ (R05347, EC 1.1.1.90). Catalysed by aryl-alcohol dehydrogenase: CCG29830.
9) 3-Methylbenzaldehyde <=> m-Methylbenzoate. 3-Methylbenzaldehyde + NADP+ + H2O <=> m-Methylbenzoate + NADPH + H+ (R05664, EC 1.2.1.28). Catalysed by benzaldehyde dehydrogenase (NAD): CCG29859.

[Reaction sequence 90 (genes listed for only part of it)]
1) Oxaloacetate + Propanoyl-CoA <=> 2-Methylcitrate. Reaction R00931. No gene is listed for this step.
2) 2-Methylcitrate <=> 2-Methyl-trans-aconitate. Reaction R11263. No gene is listed for this step.
3) 2-Methyl-trans-aconitate <=> (Z)-But-2-ene-1,2,3-tricarboxylate. Reaction R11264. No gene is listed for this step.
4) (Z)-But-2-ene-1,2,3-tricarboxylate <=> (2S,3R)-3-Hydroxybutane-1,2,3-tricarboxylate. (2S,3R)-3-Hydroxybutane-1,2,3-tricarboxylate <=> (Z)-But-2-ene-1,2,3-tricarboxylate + H2O (R04425, EC 4.2.1.99). Catalysed by aconitate hydratase 2 / 2-methylisocitrate dehydratase: CCG31701; aconitate hydratase A / 2-methylisocitrate dehydratase: CCG29669.
5) (2S,3R)-3-Hydroxybutane-1,2,3-tricarboxylate <=> Succinate. (2S,3R)-3-Hydroxybutane-1,2,3-tricarboxylate <=> Pyruvate + Succinate (R00409, EC 4.1.3.30). Catalysed by isocitrate/methylisocitrate lyase: CCG32346.
6) Succinate <=> Fumarate. Reaction R02164 (CCG31138, CCG31137, CCG31140, CCG31139, CCG32191, CCG32192, CCG32193, CCG32194), as in step 8 of reaction sequence 4.
7) Fumarate <=> (S)-Malate. Reaction R01082 (CCG30457, CCG30251, CCG30283, CCG30282), as in step 9 of reaction sequence 4.
8) (S)-Malate <=> Oxaloacetate. Reaction R00342 (CCG33079), as in step 10 of reaction sequence 4. Alternatively: Reaction R00361 (CCG28987, CCG30242), as in step 10 of reaction sequence 4.

[Reaction sequence 91 (genes listed for only part of it)]
1) UDP <=> dUDP. Reaction R02018 (CCG28971, CCG33711, CCG28970, CCG33710), as in step 7 of reaction sequence 21.
2) dUDP <=> dUTP. Reaction R02331 (CCG33976), as in step 8 of reaction sequence 21.
3) dUTP <=> dUMP. dUTP + H2O <=> dUMP + Diphosphate (R02100, EC 3.6.1.23). Catalysed by dUTP diphosphatase: CCG32722.
4) dUMP <=> dTMP. dUMP + 5,10-Methylenetetrahydrofolate <=> Dihydrofolate + dTMP (R02101, EC 2.1.1.45). Catalysed by thymidylate synthase: CCG33563.
5) dTMP <=> dTDP. Reaction R02094. No gene is listed for this step.
6) dTDP <=> dTTP. ATP + dTDP <=> ADP + dTTP (R02093, EC 2.7.4.6). Catalysed by nucleoside-diphosphate kinase: CCG33976.

[Reaction sequence 92]
1) Uracil <=> (Z)-3-Ureidoacrylate peracid. Uracil + Reduced FMN + Oxygen <=> (Z)-3-Ureidoacrylate peracid + FMN (R09936, EC 1.14.99.46). Catalysed by pyrimidine oxygenase: CCG30700.
2) (Z)-3-Ureidoacrylate peracid <=> (Z)-3-Peroxyaminoacrylate. (Z)-3-Ureidoacrylate peracid + H2O <=> (Z)-3-Peroxyaminoacrylate + Carbamate (R09947, EC 3.5.1.110). Catalysed by ureidoacrylate peracid hydrolase: CCG30701.
3) (Z)-3-Peroxyaminoacrylate <=> Aminoacrylate (R09982). Catalysed by aminoacrylate peracid reductase: CCG30702.
4) Aminoacrylate <=> 3-Oxopropanoate. Aminoacrylate + H2O <=> 3-Oxopropanoate + Ammonia (R09983, EC 3.5.1.-). Catalysed by aminoacrylate hydrolase: CCG30703.
5) 3-Oxopropanoate <=> 3-Hydroxypropanoate. 3-Hydroxypropanoate + NADP+ <=> 3-Oxopropanoate + NADPH + H+ (R09289, EC 1.1.1.-). Catalysed by 3-hydroxypropanoate dehydrogenase: CCG30704; 3-hydroxy acid dehydrogenase / malonic semialdehyde reductase: CCG30200.

[Reaction sequence 93 (genes listed for only part of it)]
1) Xanthine <=> Urate. Reaction R02103 or R02107. No gene is listed for this step.
2) Urate <=> 5-Hydroxyisourate. Urate + NADH + H+ + Oxygen <=> 5-Hydroxyisourate + NAD+ + H2O (R09514, EC 1.14.13.113). Catalysed by FAD-dependent urate hydroxylase: CCG30039.
3) 5-Hydroxyisourate <=> 5-Hydroxy-2-oxo-4-ureido-2,5-dihydro-1H-imidazole-5-carboxylate. 5-Hydroxyisourate + H2O <=> 5-Hydroxy-2-oxo-4-ureido-2,5-dihydro-1H-imidazole-5-carboxylate (R06601, EC 3.5.2.17). Catalysed by 5-hydroxyisourate hydrolase: CCG30042, CCG31343.
4) 5-Hydroxy-2-oxo-4-ureido-2,5-dihydro-1H-imidazole-5-carboxylate <=> (S)-Allantoin. 5-Hydroxy-2-oxo-4-ureido-2,5-dihydro-1H-imidazole-5-carboxylate <=> (S)-Allantoin + CO2 (R06604, EC 4.1.1.97). Catalysed by 2-oxo-4-hydroxy-4-carboxy-5-ureidoimidazoline decarboxylase: CCG30041.
5) (S)-Allantoin <=> Allantoate. (S)-Allantoin + H2O <=> Allantoate (R02425, EC 3.5.2.5). Catalysed by allantoinase: CCG30047.
6) Allantoate <=> Urea. Reaction R02422. No gene is listed for this step.

[Reaction sequence 94 (genes listed for only part of it)]
1) L-Methionine <=> S-Adenosyl-L-methionine. Reaction R00177 (CCG33363), as in step 1 of reaction sequence 8.
2) S-Adenosyl-L-methionine <=> S-Adenosyl-L-homocysteine. Reaction R10404. No gene is listed for this step.
3) S-Adenosyl-L-homocysteine <=> S-Ribosyl-L-homocysteine. S-Adenosyl-L-homocysteine + H2O <=> S-Ribosyl-L-homocysteine + Adenine (R00194, EC 3.2.2.9). Catalysed by adenosylhomocysteine nucleosidase: CCG31663.
4) S-Ribosyl-L-homocysteine <=> L-Homocysteine. S-Ribosyl-L-homocysteine <=> (S)-4,5-Dihydroxypentane-2,3-dione + L-Homocysteine (R01291, EC 4.4.1.21). Catalysed by S-ribosylhomocysteine lyase: CCG33700.
5) L-Homocysteine <=> L-Cystathionine. Reaction R10305. No gene is listed for this step.
6) L-Cystathionine <=> L-Cysteine. L-Cystathionine + H2O <=> L-Cysteine + Ammonia + 2-Oxobutanoate (R01001, EC 4.4.1.1). Catalysed by cystathionine gamma-lyase: CCG30115.

[Reaction sequence 95 (genes listed for only part of it)]
1) AMP <=> IMP. Reaction R00181. No gene is listed for this step.
2) IMP <=> Inosine. IMP + H2O <=> Inosine + Orthophosphate (R01126, EC 3.1.3.5, 3.1.3.-). Catalysed by 5'-nucleotidase: CCG31175; 5'/3'-nucleotidase: CCG30099, CCG33621; 5'-nucleotidase / UDP-sugar diphosphatase: UDP-sugar (CCG31369); GMP/IMP 5'-nucleotidase: CCG32954.
3) From the substrate of step 1: AMP <=> Adenosine. AMP + H2O <=> Adenosine + Orthophosphate (R00183, EC 3.1.3.5). Catalysed by 5'-nucleotidase: CCG31175; 5'/3'-nucleotidase: CCG30099, CCG33621; 5'-nucleotidase / UDP-sugar diphosphatase: UDP-sugar.
4) Adenosine <=> Inosine. Adenosine + H2O <=> Inosine + Ammonia (R01560, EC 3.5.4.4). Catalysed by adenosine deaminase: CCG30296; purine-nucleoside/S-methyl-5'-thioadenosine phosphorylase / adenosine deaminase: CCG30448, CCG33914.
5) Inosine <=> Hypoxanthine. Inosine + Orthophosphate <=> Hypoxanthine + alpha-D-Ribose 1-phosphate (R01863, EC 2.4.2.1). Catalysed by purine-nucleoside phosphorylase: CCG31872; purine-nucleoside/S-methyl-5'-thioadenosine phosphorylase / adenosine deaminase: CCG30448, CCG33914; purine/pyrimidine-nucleoside phosphorylase: CCG31495.
6) Hypoxanthine <=> Xanthine. Reaction R01768 or R01769. No gene is listed for this step.
7) Xanthine <=> Urate. Reaction R02103 or R02107. No gene is listed for this step.

[Reaction sequence 96 (genes listed for only part of it)]
1) L-Glutamate <=> 4-Aminobutanoate. Reaction R00261. No gene is listed for this step.
2) 4-Aminobutanoate <=> Succinate semialdehyde. 4-Aminobutanoate + 2-Oxoglutarate <=> Succinate semialdehyde + L-Glutamate (R01648, EC 2.6.1.19). Catalysed by 4-aminobutyrate aminotransferase: CCG30725; 4-aminobutyrate aminotransferase / (S)-3-amino-2-methylpropionate transaminase / 5-aminovalerate transaminase: CCG31543.
3) Succinate semialdehyde <=> Succinate. Succinate semialdehyde + NAD+ + H2O <=> Succinate + NADH + H+ (R00713, EC 1.2.1.16, 1.2.1.24). Catalysed by succinate-semialdehyde dehydrogenase / glutarate-semialdehyde dehydrogenase: CCG30730, CCG31544, CCG31943; succinate-semialdehyde dehydrogenase: CCG30165. Alternatively: Succinate semialdehyde + NADP+ + H2O <=> Succinate + NADPH + H+ (R00714, EC 1.2.1.16, 1.2.1.79). Catalysed by succinate-semialdehyde dehydrogenase / glutarate-semialdehyde dehydrogenase: CCG30730, CCG31544, CCG31943; succinate-semialdehyde dehydrogenase: CCG30165.

[Reaction sequence 97 (genes listed for only part of it)]
1) Tetrahydrofolate <=> 5,10-Methylenetetrahydrofolate. 5,10-Methylenetetrahydrofolate + Glycine + H2O <=> Tetrahydrofolate + L-Serine (R00945, EC 2.1.2.1). Catalysed by glycine hydroxymethyltransferase: CCG33954.
2) 5,10-Methylenetetrahydrofolate <=> 5,10-Methenyltetrahydrofolate. 5,10-Methylenetetrahydrofolate + NADP+ <=> 5,10-Methenyltetrahydrofolate + NADPH (R01220, EC 1.5.1.5). Catalysed by methylenetetrahydrofolate dehydrogenase (NADP+) / methenyltetrahydrofolate cyclohydrolase: CCG31346.
3) 5,10-Methenyltetrahydrofolate <=> 10-Formyltetrahydrofolate. 5,10-Methenyltetrahydrofolate + H2O <=> 10-Formyltetrahydrofolate + H+ (R01655, EC 3.5.4.9). Catalysed by methylenetetrahydrofolate dehydrogenase (NADP+) / methenyltetrahydrofolate cyclohydrolase: CCG31346.
4) 10-Formyltetrahydrofolate <=> Tetrahydrofolate. Reaction R00943. No gene is listed for this step.

[Reaction sequence 98 (genes listed for only part of it)]
1) Pyruvate <=> (R)-2-Methylmalate. Reaction R07399. No gene is listed for this step.
2) (R)-2-Methylmalate <=> 2-Methylmaleate. (R)-2-Methylmalate <=> 2-Methylmaleate + H2O (R03896, EC 4.2.1.35). Catalysed by 3-isopropylmalate/(R)-2-methylmalate dehydratase large subunit: CCG31752; 3-isopropylmalate/(R)-2-methylmalate dehydratase small subunit: CCG31753.
3) 2-Methylmaleate <=> D-erythro-3-Methylmalate. 2-Methylmaleate + H2O <=> D-erythro-3-Methylmalate (R03898, EC 4.2.1.35). Catalysed by 3-isopropylmalate/(R)-2-methylmalate dehydratase large subunit: CCG31752; 3-isopropylmalate/(R)-2-methylmalate dehydratase small subunit: CCG31753.
4) D-erythro-3-Methylmalate <=> 2-Oxobutanoate. 2-Oxobutanoate + CO2 + NADH + H+ <=> D-erythro-3-Methylmalate + NAD+ (R00994, EC 1.1.1.85). Catalysed by 3-isopropylmalate dehydrogenase: CCG31751.

[Reaction sequence 99 (genes listed for only part of it)]
1) GMP <=> Guanosine. GMP + H2O <=> Guanosine + Orthophosphate (R01227, EC 3.1.3.5, 3.1.3.-). Catalysed by 5'-nucleotidase: CCG31175; 5'/3'-nucleotidase: CCG30099, CCG33621; 5'-nucleotidase / UDP-sugar diphosphatase: UDP-sugar; GMP/IMP 5'-nucleotidase: CCG32954.
2) Guanosine <=> Guanine. Guanosine + Orthophosphate <=> Guanine + alpha-D-Ribose 1-phosphate (R02147, EC 2.4.2.1). Catalysed by purine-nucleoside phosphorylase: CCG31872; purine-nucleoside/S-methyl-5'-thioadenosine phosphorylase / adenosine deaminase: CCG30448, CCG33914; purine/pyrimidine-nucleoside phosphorylase: CCG31495.
3) Guanine <=> Xanthine. Guanine + H2O <=> Xanthine + Ammonia (R01676, EC 3.5.4.3). Catalysed by guanine deaminase: CCG28875, CCG30043.
4) Xanthine <=> Urate. Reaction R02103 or R02107. No gene is listed for this step.

[Reaction sequence 100 (genes listed for only part of it)]
1) Toluene <=> Benzyl alcohol. Reaction R02550. No gene is listed for this step.
2) Benzyl alcohol <=> Benzaldehyde. Benzyl alcohol + NAD+ <=> Benzaldehyde + NADH + H+ (R01763, EC 1.1.1.90). Catalysed by aryl-alcohol dehydrogenase: CCG29830.
3) Benzaldehyde <=> Benzoate. Benzaldehyde + NAD+ + H2O <=> Benzoate + NADH + H+ (R01419, EC 1.2.1.28). Catalysed by benzaldehyde dehydrogenase (NAD): CCG29859.

[Reaction sequence 101 (genes listed for only part of it)]
1) Sedoheptulose 7-phosphate <=> D-glycero-alpha-D-manno-Heptose 7-phosphate (R09769, EC 5.3.1.28). Catalysed by D-sedoheptulose 7-phosphate isomerase: CCG31603.
2) D-glycero-alpha-D-manno-Heptose 7-phosphate <=> D-glycero-alpha-D-manno-Heptose 1,7-bisphosphate. Reaction R09770. No gene is listed for this step.
3) D-glycero-alpha-D-manno-Heptose 1,7-bisphosphate <=> D-glycero-alpha-D-manno-Heptose 1-phosphate. D-glycero-alpha-D-manno-Heptose 1,7-bisphosphate + H2O <=> D-glycero-alpha-D-manno-Heptose 1-phosphate + Orthophosphate (R09771, EC 3.1.3.83). Catalysed by D-glycero-D-manno-heptose 1,7-bisphosphate phosphatase: CCG31619.
4) D-glycero-alpha-D-manno-Heptose 1-phosphate <=> GDP-D-glycero-alpha-D-manno-heptose. Reaction R09772. No gene is listed for this step.

[Further reactions]
- 3-Hydroxypropionyl-CoA <=> Propenoyl-CoA. 3-Hydroxypropionyl-CoA <=> Propenoyl-CoA + H2O (R03045, EC 4.2.1.17). Catalysed by enoyl-CoA hydratase: CCG29782; 3-hydroxyacyl-CoA dehydrogenase / enoyl-CoA hydratase / 3-hydroxybutyryl-CoA epimerase: CCG28886; 3-hydroxyacyl-CoA dehydrogenase / enoyl-CoA hydratase / 3-hydroxybutyryl-CoA epimerase / enoyl-CoA isomerase: CCG32390.
- Propenoyl-CoA <=> Propanoyl-CoA. Propanoyl-CoA + NADP+ <=> Propenoyl-CoA + NADPH + H+ (R00919, EC 1.3.1.-). Catalysed by acrylyl-CoA reductase (NADPH): CCG33062.
- 2-Hydroxymuconate <=> gamma-Oxalocrotonate (R03966, EC 5.3.2.6). Catalysed by 4-oxalocrotonate tautomerase: CCG29884.
- Acetaldehyde <=> Acetyl-CoA. Acetaldehyde + CoA + NAD+ <=> Acetyl-CoA + NADH + H+ (R00228, EC 1.2.1.10). Catalysed by acetaldehyde dehydrogenase (acetylating): CCG31973; acetaldehyde dehydrogenase / alcohol dehydrogenase: Alcohol dehydrogenase (EC 1.1.1.1) (CCG30528).
- 2-Hydroxy-5-methyl-cis,cis-muconate <=> 2-Oxo-5-methyl-cis-muconate (R05389, EC 5.3.2.6). Catalysed by 4-oxalocrotonate tautomerase: CCG29884.
- 3-Oxo-OPC8-CoA <=> OPC6-CoA. OPC6-CoA + Acetyl-CoA <=> CoA + 3-Oxo-OPC8-CoA (R07891, EC 2.3.1.16). Catalysed by acetyl-CoA acyltransferase: CCG28885, CCG32391.
- 3-Oxo-OPC6-CoA <=> OPC4-CoA. OPC4-CoA + Acetyl-CoA <=> CoA + 3-Oxo-OPC6-CoA (R07895, EC 2.3.1.16). Catalysed by acetyl-CoA acyltransferase: CCG28885, CCG32391.
- 3-Oxo-OPC4-CoA <=> (+)-7-Isojasmonic acid CoA. (+)-7-Isojasmonic acid CoA + Acetyl-CoA <=> CoA + 3-Oxo-OPC4-CoA (R07899, EC 2.3.1.16). Catalysed by acetyl-CoA acyltransferase: CCG28885, CCG32391.
- 2-Oxoglutarate <=> L-Glutamate. L-Glutamate + NADP+ + H2O <=> 2-Oxoglutarate + Ammonia + NADPH + H+ (R00248, EC 1.4.1.13, 1.4.1.3, 1.4.1.4). Catalysed by glutamate dehydrogenase (NAD(P)+): CCG29798; glutamate dehydrogenase (NADP+): CCG29604; glutamate synthase (NADPH) large chain: CCG33092; glutamate synthase (NADPH) small chain: CCG33091.
- trans-Anhydromevalonate 5-phosphate <=> Isopentenyl phosphate. trans-Anhydromevalonate 5-phosphate <=> Isopentenyl phosphate + CO2 (R12895, EC 4.1.1.126). Catalysed by flavin prenyltransferase: CCG28909, CCG33433, CCG33628.
- L-Lysine <=> D-Lysine (R00460, EC 5.1.1.10). Catalysed by amino-acid racemase: CCG33546.
- Delta1-Piperideine-2-carboxylate <=> L-Pipecolate. L-Pipecolate + NADP+ <=> Delta1-Piperideine-2-carboxylate + NADPH + H+ (R02203, EC 1.5.1.21). Catalysed by delta1-piperideine-2-carboxylate reductase: CCG31912.
- L-2-Aminoadipate <=> 2-Oxoadipate. L-2-Aminoadipate + 2-Oxoglutarate <=> 2-Oxoadipate + L-Glutamate (R01939, EC 2.6.1.39). Catalysed by 2-aminoadipate transaminase: CCG33298.
- 2-Oxoadipate <=> (R)-2-Hydroxyglutarate. 2-Oxoadipate + Oxygen <=> (R)-2-Hydroxyglutarate + CO2 (R13011, EC 1.13.11.93). Catalysed by 2-oxoadipate dioxygenase/decarboxylase: CCG29824.
- Hydrogenobyrinate a,c diamide <=> Cob(II)yrinate a,c diamide. Hydrogenobyrinate a,c diamide + Cobalt ion + ATP + H2O <=> Cob(II)yrinate a,c diamide + Orthophosphate + ADP + H+ (R05227, EC 6.6.1.2). Catalysed by cobaltochelatase CobS: CCG28694.
- Hydroxypyruvate <=> D-Glycerate. D-Glycerate + NAD+ <=> Hydroxypyruvate + NADH + H+ (R01388, EC 1.1.1.81). Catalysed by glyoxylate/hydroxypyruvate/2-ketogluconate reductase: CCG32790.
- D-Glycerate <=> 2-Phospho-D-glycerate. D-Glycerate + ATP <=> 2-Phospho-D-glycerate + ADP (R08572, EC 2.7.1.165). Catalysed by glycerate 2-kinase: CCG33174, CCG33596.
- 2-Phosphoglycolate <=> Glycolate. 2-Phosphoglycolate + H2O <=> Glycolate + Orthophosphate (R01334, EC 3.1.3.18). Catalysed by phosphoglycolate phosphatase: CCG32968.
- Glyoxylate + L-Glutamate <=> 2-Oxoglutarate + Glycine. Glycine + 2-Oxoglutarate <=> Glyoxylate + L-Glutamate (R00372, EC 2.6.1.-). Catalysed by 2-aminoadipate transaminase: CCG33298.
- Glyoxylate <=> Glycine. L-Alanine + Glyoxylate <=> Pyruvate + Glycine (R00369, EC 2.6.1.-). Catalysed by 2-aminoadipate transaminase: CCG33298.
- Hydroxypyruvate <=> D-Glycerate. D-Glycerate + NADP+ <=> Hydroxypyruvate + NADPH + H+ (R01392, EC 1.1.1.79, 1.1.1.81). Catalysed by glyoxylate/hydroxypyruvate/2-ketogluconate reductase: CCG32790.
- Uridine <=> alpha-D-Ribose 1-phosphate. Uridine + Orthophosphate <=> Uracil + alpha-D-Ribose 1-phosphate (R01876, EC 2.4.2.2, 2.4.2.3). Catalysed by uridine phosphorylase: CCG32403; purine/pyrimidine-nucleoside phosphorylase: CCG31495.
- D-Xylulose <=> D-Xylulose 5-phosphate. ATP + D-Xylulose <=> ADP + D-Xylulose 5-phosphate (R01639, EC 2.7.1.17). Catalysed by xylulokinase: CCG29153, CCG32779.
- trans-Cinnamate <=> cis-3-(3-Carboxyethenyl)-3,5-cyclohexadiene-1,2-diol. trans-Cinnamate + Oxygen + NADH + H+ <=> cis-3-(3-Carboxyethenyl)-3,5-cyclohexadiene-1,2-diol + NAD+ (R06783, EC 1.14.12.19). Catalysed by 3-phenylpropionate/trans-cinnamate dioxygenase ferredoxin reductase component: CCG33376.
- 3,4-Dihydroxy-L-phenylalanine <=> 4,5-seco-Dopa. 3,4-Dihydroxy-L-phenylalanine + Oxygen <=> 4,5-seco-Dopa (R08836, EC 1.13.11.-). Catalysed by 4,5-DOPA dioxygenase extradiol: CCG33266.
- Coproporphyrin III <=> Fe-coproporphyrin III. Fe-coproporphyrin III + 2 H+ <=> Coproporphyrin III + Fe2+ (R11329, EC 4.99.1.9). Catalysed by protoporphyrin/coproporphyrin ferrochelatase: CCG31374.
- L-Leucine <=> 4-Methyl-2-oxopentanoate. L-Leucine + 2-Oxoglutarate <=> 4-Methyl-2-oxopentanoate + L-Glutamate (R01090, EC 2.6.1.42). Catalysed by branched-chain amino acid aminotransferase: CCG32457.
- L-Galactose <=> L-Galactono-1,4-lactone. L-Galactose + NAD+ <=> L-Galactono-1,4-lactone + NADH + H+ (R07675, EC 1.1.1.122). Catalysed by D-threo-aldose 1-dehydrogenase: CCG31537.
- Oxaloacetate <=> L-Aspartate. L-Aspartate + 2-Oxoglutarate <=> Oxaloacetate + L-Glutamate (R00355, EC 2.6.1.1). Catalysed by aspartate aminotransferase: CCG30913.

Name of this pathway: Metabolic pathways - Klebsiella aerogenes EA1509E
KEGG pathway ear01100
